One subsystem of engineered_iNovo (GLBRC/iNovo), a genome-scale metabolic model of an organism or community that the file does not name: 3 reactions and 4 genes.
The model file names no subsystems; reactions are grouped by the subsystem or pathway that their identifiers have in BiGG, VMH, KEGG or MetaCyc, so a group may be only a fragment of its pathway.

reaction | equation | compartment | EC | gene rule | PMID
undecaprenyl-diphosphate phosphohydrolase | di-trans,poly-cis-Undecaprenyl diphosphate + H2O → di-trans,poly-cis-Undecaprenyl phosphate + Orthophosphate | cytosol | - | Saro_2461 or Saro_3184 | -
UDP-N-acetylmuramoyl-L-alanyl-gamma-D-glutamyl-meso-2,6-diaminopimeloyl-D-alanyl-D-alanine:undecaprenyl-phosphate phospho-N-acetylmuramoyl-pentapeptide-transferase | UDP-N-acetylmuramoyl-L-alanyl-D-glutamyl-6-carboxy-L-lysyl-D-alanyl-D-alanine + di-trans,poly-cis-Undecaprenyl phosphate → UMP + Undecaprenyl-diphospho-N-acetylmuramoyl-L-alanyl-D-glutamyl-meso-2,6-diaminopimeloyl-D-alanyl-D-alanine | cytosol | - | Saro_1130 | -
UDP-N-acetyl-D-glucosamine:undecaprenyl-diphospho-N-acetylmuramoyl-L-alanyl-gamma-D-glutamyl-meso-2,6-diaminopimeloyl-D-alanyl-D-alanine 4-beta-N-acetylglucosaminlytransferase | Undecaprenyl-diphospho-N-acetylmuramoyl-L-alanyl-D-glutamyl-meso-2,6-diaminopimeloyl-D-alanyl-D-alanine + UDP-N-acetyl-alpha-D-glucosamine → Undecaprenyl-diphospho-N-acetylmuramoyl-(N-acetylglucosamine)-L-alanyl-D-glutamyl-meso-2,6-diaminopimeloyl-D-alanyl-D-alanine + UDP | cytosol | - | Saro_1133 | -

Genes: Saro_1133, Saro_2461, Saro_3184, Saro_1130

Subsystem: Peptidoglycan biosynthesis